Cardiolipin Biosynthesis CL(14:0/16:1(9Z)/18:1(9Z)/24:1(11Z)) (SMP0008354, PW009212)

Organism: Saccharomyces cerevisiae
Category: Metabolic

Summary
The biosynthesis of cardiolipin (CL) begins in the endoplasmic reticulum. Glycerone phosphate interacts with an NADPH resulting in the release of NADP and glycerol 3-phosphate. Glycerol 3-phosphate reacts with glycerol-3-phosphate O-acyltransferase resulting in the release of 1-acyl-sn-glycerol 3-phosphate (lysophosphatidic acid or LysoPA). The resulting compound reacts with an acyl-CoA via lysophosphatidate acyltransferase, resulting in the release of a phosphatidic acid (PA or 1,2-diacyl-sn-glycerol 3-phosphate). Phosphatidic acid is transported to the mitochondrial outer membrane. Once in, it gets transported into the mitochondrial inner membrane. The phosphatidic acid reacts with cytidine triphosphate through a phosphatidate cytidyltransferase resulting in the release of a CDP-diacylglycerol (CDP-DG). The resulting compound reacts with a glycerol 3-phosphate through a CDP-diacylglycerol-glycerol-3-phosphate 3-phosphatidyltransferase resulting in the release of cytidine monophosphate and phosphatidylglycerophosphate (PGP). PGP reacts with phosphatidylglycerophosphatase GEP4 resulting in the release of phosphatidylglycerol (PG). PG reacts with a CDP-DG through a cardiolipin synthase resulting in the release of CL and cytidine monophosphate. Cardiolipin remodelling begins with the removal of an acyl chain to form 1-monolysocardiolipin (1-MLCL) via the lipase Cld1p. This is followed by the enzyme Taz1p transferring an acyl chain from a phospholipid (e.g. phosphatidylcholine) to reform cardiolipin.

Reactions
1. Hydrogen Ion + Glycerone phosphate + NADPH => NADP + Glycerol 3-phosphate
2. (2E)-Hexadecenoyl-CoA + Glycerol 3-phosphate => Coenzyme A + 1-palmitoylglycerol 3-phosphate; catalyst: Glycerol-3-phosphate O-acyltransferase (GPT2, SCT1)
3. Palmityl-CoA + 1-palmitoylglycerol 3-phosphate => Coenzyme A + PA(14:0/16:1(9Z)); catalyst: oleoyl-CoA: lysophosphatidate acyltransferase (LOA1, ALE1, TGL4, SLC1, TGL5)
4. Transport: PA(14:0/16:1(9Z)) [Mitochondrial Outer Membrane] => PA(14:0/16:1(9Z)) [Inner Membrane]; transporter: Ups1/Mdm35p heterodimer (UPS1, MDM35)
5. Transport: PA(14:0/16:1(9Z)) [Endoplasmic Reticulum] => PA(14:0/16:1(9Z)) [Mitochondrial Outer Membrane]; transporter: ERMES COMPLEX (MMM1, MDM12, MDM10, MDM34)
6. Cytidine triphosphate + Hydrogen Ion + PA(14:0/16:1(9Z)) => CDP-DG(14:0/16:1(9Z)) + Pyrophosphate; catalyst: Phosphatidate cytidylyltransferase (CDS1, TAM41); EC 2.7.7.41
7. CDP-DG(14:0/16:1(9Z)) + Glycerol 3-phosphate => Cytidine monophosphate + PGP(14:0/16:1(9Z)) + Hydrogen Ion; catalyst: CDP-diacylglycerol--glycerol-3-phosphate 3-phosphatidyltransferase (PGS1); EC 2.7.8.5
8. Water + PGP(14:0/16:1(9Z)) => PG(14:0/16:1(9Z)) + Phosphate; catalyst: Phosphatidylglycerophosphatase GEP4, mitochondrial (GEP4); EC 3.1.3.27
9. PG(14:0/16:1(9Z)) + CDP-DG(18:1(9Z)/24:1(11Z)) => Cytidine monophosphate + Hydrogen Ion + CL(14:0/16:1(9Z)/18:1(9Z)/24:1(11Z)); catalyst: Cardiolipin synthase (CMP-forming) (CRD1); EC 2.7.8.41
10. CL(14:0/16:1(9Z)/18:1(9Z)/24:1(11Z)) => CL(14:0/16:1(9Z)/18:1(9Z)/24:1(11Z)) (the change is not specified)
11. CL(14:0/16:1(9Z)/18:1(9Z)/24:1(11Z)) => 1-MLCL(0:0/16:0/16:0/16:0); catalyst: lipase Cldp1 (CENPK1137D_3078)
12. 1-MLCL(0:0/16:0/16:0/16:0) => 2-MLCL(16:0/16:0/16:0/0:0)
13. 2-MLCL(16:0/16:0/16:0/0:0) => 2-MLCL(16:0/16:0/16:0/0:0) (the change is not specified)
14. 2-MLCL(16:0/16:0/16:0/0:0) => CL(14:0/16:1(9Z)/18:1(9Z)/24:1(11Z)); catalyst: transacylase Taz1p (CENPK1137D_1833)

Proteins
Glycerol-3-phosphate O-acyltransferase 2 (GPT2, P36148); Glycerol-3-phosphate O-acyltransferase 1 (SCT1, P32784); acyl-CoA:lyso-phospholipid acyltransferase (ALE1, Q08548); Probable 1-acyl-sn-glycerol-3-phosphate acyltransferase (SLC1, P33333); Lipase 4 (TGL4, P36165); Lysophosphatidic acid:oleoyl-CoA acyltransferase 1 (LOA1, Q06508); Lipase 5 (TGL5, Q12043); CDP-diacylglycerol--glycerol-3-phosphate 3-phosphatidyltransferase (PGS1, P25578); Phosphatidate cytidylyltransferase, mitochondrial (TAM41, P53230); Phosphatidylglycerophosphatase GEP4, mitochondrial (GEP4, P38812); Protein UPS1, mitochondrial (UPS1, Q05776); Mitochondrial distribution and morphology protein 34 (MDM34, P53083); Phosphatidate cytidylyltransferase (CDS1, P38221); Mitochondrial distribution and morphology protein 35 (MDM35, O60200); Maintenance of mitochondrial morphology protein 1 (MMM1, P41800); Mitochondrial distribution and morphology protein 10 (MDM10, P18409); Mitochondrial distribution and morphology protein 12 (MDM12, Q92328); Cardiolipin synthase (CMP-forming) (CRD1, Q07560); lipase Cldp1 (CENPK1137D_3078, N1P9W4); transacylase Taz1p (CENPK1137D_1833, N1NWI7)

Metabolites
(2E)-Hexadecenoyl-CoA; 1-MLCL(0:0/16:0/16:0/16:0); 1-palmitoylglycerol 3-phosphate; 2-MLCL(16:0/16:0/16:0/0:0); CDP-DG(14:0/16:1(9Z)); CDP-DG(18:1(9Z)/24:1(11Z)); CL(14:0/16:1(9Z)/18:1(9Z)/24:1(11Z)); Coenzyme A; Cytidine monophosphate; Cytidine triphosphate; Glycerol 3-phosphate; Glycerone phosphate; Hydrogen Ion; NADP; NADPH; PA(14:0/16:1(9Z)); PG(14:0/16:1(9Z)); PGP(14:0/16:1(9Z)); Palmityl-CoA; Phosphate; Pyrophosphate; Water